One subsystem of 121114_Recon2betaRecon (opencobra/cobratoolbox), a genome-scale metabolic model of Homo sapiens: 16 reactions and 22 genes.

- L-histidine → Ammonium + Urocanate in the cytosol. histidase (EC 4.3.1.3), encoded by HAL. PMID 8530107.
- H2O + Urocanate → 4-Imidazolone-5-propanoate in the cytosol. Urocanase (EC 4.2.1.49), encoded by UROC1.
- H2O + 4-Imidazolone-5-propanoate → proton + N-Formimidoyl-L-glutamate in the cytosol. Imidazolonepropionase (EC 3.5.2, 3.5.2.7), no gene assigned.
- proton + 5,6,7,8-Tetrahydrofolate + N-Formimidoyl-L-glutamate → L-glutamate(1-) + 5-Formiminotetrahydrofolate in the cytosol. Glutamate formimidoyltransferase (EC 2.1.2.5), encoded by (FTCD) or (FTCD). PMID 12815595.
- Reduced glutathione + Urocanate ⇌ S-[2-carboxy-1-(1H-imidazol-4-yl)ethyl]glutathione in the cytosol. RE3631, no gene assigned. PMID 11669511.
- proton + L-histidine → CO2 + histamium in the cytosol. histidine decarboxylase (EC 4.1.1.28), encoded by (DDC) or (HDC). PMID 14466899.
- H2O + O2 + histamium → Hydrogen peroxide + Ammonium + imidazole-4-acetaldehyde in the cytosol. Histaminase (EC 1.4.3.6), encoded by (AOC1) or (AOC2) or (AOC2). PMID 10344773, 15035803, 8920635, 9653080.
- H2O + Nicotinamide adenine dinucleotide + imidazole-4-acetaldehyde → 2 proton + Nicotinamide adenine dinucleotide - reduced + imidazol-4-ylacetate in the cytosol. Imidazole acetaldeyde dehydrogenase (EC 1.2.1.3), encoded by (ALDH1A1) or (ALDH1A2) or (ALDH3A2) or (ALDH1A2) or (ALDH9A1) or (ALDH7A1) or (ALDH1A2). PMID 2071588. SAB 2 H's on RHS are there to balance--not certain. enzymatic assay shows substrate used by aldehyde dehydrogenase in human liver
- S-Adenosyl-L-methionine + histamium → proton + S-Adenosyl-L-homocysteine + N(tele)-methylhistaminium in the cytosol. S-Adenosyl-L-methionine:histamine N-tele-methyltransferase (EC 2.1.1.8), encoded by HNMT. PMID 7943261.
- H2O + O2 + N(tele)-methylhistaminium → Hydrogen peroxide + Ammonium + 1-methylimidazole-4-acetaldehyde in the cytosol. N-Methylhistamine:oxygen oxidoreductase (deaminating) (EC 1.4.3.4), encoded by (AOC1) or (AOC2) or (AOC3) or (AOC2). PMID 12072962, 15035803, 8920635, 9653080.
- H2O + Nicotinamide adenine dinucleotide + 1-methylimidazole-4-acetaldehyde → 2 proton + Nicotinamide adenine dinucleotide - reduced + 3-Methylimidazoleacetic acid in the cytosol. 3-Methylimidazole acetaldehyde:NAD+ oxidoreductase (EC 1.2.1.5), encoded by (ALDH3A1) or (ALDH3B1) or (MAOB) or (ALDH3B2) or (ALDH1A3). PMID 10344773. SAB added 2 h to balance--not certain
- H2O + Nicotinamide adenine dinucleotide + imidazole-4-acetaldehyde → 2 proton + Nicotinamide adenine dinucleotide - reduced + imidazol-4-ylacetate in the mitochondrion. Imidazole acetaldeyde dehydrogenase (mito) (EC 1.5.1.12), encoded by (ALDH1B1) or (ALDH4A1) or (ALDH2) or (ALDH4A1). PMID 2071588. SAB 2 H's on RHS are there to balance--not certain. enzymatic assay shows substrate used by aldehyde dehydrogenase in human liver
- Acetyl-CoA + carnosine ⇌ proton + Coenzyme A + acetylcarnosine in the cytosol. RE2081 (EC 2.3.1.88), no gene assigned. PMID 1127438, 11390029, 9916263.
- Acetyl-CoA + S-[2-carboxy-1-(1 H-imidazol-4-yl)ethyl]-L-cysteine ⇌ proton + Coenzyme A + N-acetyl-S-[2-carboxy-1-(1 H-imidazol-4-yl)ethyl]-L-cysteine in the cytosol. RE3629, no gene assigned. PMID 11669511, 8898873.
- H2O + N-acetyl-S-[2-carboxy-1-(1 H-imidazol-4-yl)ethyl]-L-cysteine ⇌ acetate + S-[2-carboxy-1-(1 H-imidazol-4-yl)ethyl]-L-cysteine in the cytosol. RE3630, no gene assigned. PMID 11669511, 8898873.
- H2O + S-[2-carboxy-1-(1 H-imidazol-4-yl)ethyl]-L-cysteine ⇌ Ammonium + S-[2-carboxy-1-(1H-imidazol-4-yl)ethyl]-3-thiolactate in the cytosol. RE3633, no gene assigned. PMID 11669511.

Genes: FTCD, HAL, DDC, HDC, AOC1, AOC2, ALDH1A1, ALDH1A2, ALDH3A2, ALDH9A1, ALDH7A1, ALDH1B1, ALDH4A1, ALDH2, ALDH3A1, ALDH3B1, MAOB, ALDH3B2, ALDH1A3, AOC3, HNMT, UROC1

Subsystem: Histidine metabolism